Squalene and cholesterol synthesis in Brochothrix thermosphacta DSM 20171 = FSL F6-1036
Subsystem of AGORA 1.03 Brochothrix thermosphacta DSM 20171 = FSL F6-1036, a genome-scale metabolic model of Brochothrix thermosphacta DSM 20171 = FSL F6-1036. It holds 6 reactions and 8 genes.

- 2 proton + Hydroxymethylglutaryl-CoA + 2 Nicotinamide adenine dinucleotide - reduced => Coenzyme A + (R)-mevalonate + 2 Nicotinamide adenine dinucleotide in the cytosol. Hydroxymethylglutaryl CoA reductase (ir), encoded by g.240107.CDS.795.
- ATP + (R)-mevalonate => (R)-5-phosphonatomevalonate(3-) + ADP + proton in the cytosol. Mevalonate Kinase (ATP) Cytosol, encoded by g.240107.CDS.1309 or (g.240107.CDS.718 or g.240107.CDS.67).
- (R)-5-phosphonatomevalonate(3-) + ATP => (R)-5-Diphosphomevalonate + ADP in the cytosol. Phosphomevalonate Kinase, Cytosol, encoded by g.240107.CDS.1488.
- (R)-5-Diphosphomevalonate + ATP => ADP + carbon dioxide + Isopentenyl diphosphate + hydrogenphosphate in the cytosol. Diphosphomevalonate Decarboxylase, Cytosol, encoded by g.240107.CDS.1044.
- Isopentenyl diphosphate <=> Dimethylallyl diphosphate in the cytosol. Isopentenyl-Diphosphate D-Isomerase (EC 5.3.3.2), encoded by g.240107.CDS.222.
- Coenzyme A + proton + Hydroxymethylglutaryl-CoA <=> Acetoacetyl-CoA + Acetyl-CoA + Water in the cytosol. Hydroxymethylglutaryl CoA synthase (EC 2.3.3.10), encoded by g.240107.CDS.223.

Genes: g.240107.CDS.1044, g.240107.CDS.795, g.240107.CDS.223, g.240107.CDS.222, g.240107.CDS.1309, g.240107.CDS.718, g.240107.CDS.67, g.240107.CDS.1488